119856.8 (emmamglass/PATHGENN): Chloroalkane and chloroalkene degradation
Organism: Francisella tularensis subsp. tularensis
8 reactions and 6 genes.
The model file names no subsystems; reactions are grouped by the subsystem or pathway that their identifiers have in BiGG, VMH, KEGG or MetaCyc, so a group may be only a fragment of its pathway.
Gene identifiers with a prefix, such as blab:EYS05_10065, appear to be sequence matches in KEGG and can belong to other species.

1. Reduced Ferredoxin:Acetylene Oxidoreductase (Atp-Hydrolysing), EC 1.18.6.1
   Ethyne + H2O + ATP + H+ + Reducedferredoxin ⇌ Ethylene + ADP + Phosphate + Oxidizedferredoxin  (cytosol)
   Genes: blab:EYS05_10065

2. cis-1,3-Dichloropropene chlorohydrolase, EC 3.8.1.5
   cis-1,3-Dichloropropene + H2O ⇌ H+ + Cl- + cis-3-Chloro-2-propene-1-ol  (cytosol)
   Genes: dia:Dtpsy_1592

3. 1,2-Dichloroethane halidohydrolase, EC 3.8.1.5
   Dutch liquid + H2O ⇌ 2-Chloroethanol + H+ + Cl-  (cytosol)
   Genes: dia:Dtpsy_1592

4. trans-1,3-Dichloropropene chlorohydrolase, EC 3.8.1.5
   trans-1,3-Dichloropropene + H2O ⇌ trans-3-Chloro-2-propene-1-ol + H+ + Cl-  (cytosol)
   Genes: dia:Dtpsy_1592

5. 2-Chloroethanol:Cytochrome C Oxidoreductase, EC 1.1.2.8
   2-Chloroethanol + Pyrroloquinoline-quinone → 2-Chloroethanal + PQQH2  (cytosol)
   Genes: mars:A8C75_12620

6. Chloroacetaldehyde:NAD+ oxidoreductase, EC 1.2.1.-, 1.2.1.3
   H2O + NAD + 2-Chloroethanal ⇌ Chloroacetic acid + NADH + 2 H+  (cytosol)
   Genes: ftd:AS84_1566

7. cis-3-Chloro-2-propene-1-ol:NAD+ oxidoreductase, EC 1.1.1.1
   cis-3-Chloro-2-propene-1-ol + NAD ⇌ cis-3-Chloroallyl aldehyde + NADH + H+  (cytosol)
   Genes: ftd:AS84_291 or efa:EF0111

8. rxn06890, EC 1.2.1.3
   H2O + cis-3-Chloroallyl aldehyde → cis-3-Chloroacrylic acid + 3 H+  (cytosol)
   Genes: ftd:AS84_1566

Genes: mars:A8C75_12620, ftd:AS84_291, efa:EF0111, blab:EYS05_10065, dia:Dtpsy_1592, ftd:AS84_1566